Lactobacillus reuteri CF48-3A (opencobra/cobratoolbox): Bile acid metabolism
Organism: Limosilactobacillus reuteri CF48-3A
4 reactions and 2 genes.

1. Glycochenodeoxycholate hydrolysis by bile salt hydrolase (EC 3.5.1.24)
   glycochenodeoxycholate + Water => chenodeoxycholate + Glycine + proton  (extracellular space)
   Genes: 525341.3.peg.933 and 525341.3.peg.934

2. Glycocholate hydrolysis by bile salt hydrolase (EC 3.5.1.24)
   glycocholate + Water => Cholate + Glycine + proton  (extracellular space)
   Genes: 525341.3.peg.933 and 525341.3.peg.934

3. Taurochenodeoxycholate hydrolysis by bile salt hydrolase (EC 3.5.1.24, EC 3.5.1.74)
   Water + taurochenodeoxycholate => chenodeoxycholate + proton + Taurine  (extracellular space)
   Genes: 525341.3.peg.933 and 525341.3.peg.934

4. Taurocholate hydrolysis by bile salt hydrolase (EC 3.5.1.24)
   Water + taurocholate => Cholate + proton + Taurine  (extracellular space)
   Genes: 525341.3.peg.933 and 525341.3.peg.934

Genes: 525341.3.peg.933, 525341.3.peg.934